KBase model GCF_000759475.1: Citrate cycle (TCA cycle)
Organism: Pantoea rwandensis
11 reactions and 11 genes.
The model file names no subsystems; reactions are grouped by the subsystem or pathway that their identifiers have in BiGG, VMH, KEGG or MetaCyc, so a group may be only a fragment of its pathway.

1. (S)-malate:NAD+ oxidoreductase, EC 1.1.1.299, 1.1.1.37
   NAD + L-Malate ⇌ NADH + Oxaloacetate + H+  (cytosol)
   Genes: LH22_RS04430

2. acetyl-CoA:oxaloacetate C-acetyltransferase (thioester-hydrolysing), EC 2.3.3.1, 2.3.3.16, 2.3.3.3
   H2O + Acetyl-CoA + Oxaloacetate → CoA + H+ + Citrate  (cytosol)
   Genes: LH22_RS16165

3. citrate hydro-lyase (cis-aconitate-forming), EC 4.2.1.3, 4.2.1.4
   Citrate ⇌ H2O + cis-Aconitate  (cytosol)
   Genes: LH22_RS18205 or LH22_RS11585

4. isocitrate hydro-lyase (cis-aconitate-forming), EC 4.2.1.3
   Isocitrate ⇌ H2O + cis-Aconitate  (cytosol)
   Genes: LH22_RS18205 or LH22_RS11585

5. Succinate:CoA ligase (ADP-forming), EC 6.2.1.5
   ATP + CoA + Succinate ⇌ ADP + Phosphate + Succinyl-CoA  (cytosol)
   Genes: LH22_RS16130 and LH22_RS16125

6. succinyl-CoA:enzyme N6-(dihydrolipoyl)lysine S-succinyltransferase, EC 2.3.1.61
   Succinyl-CoA + Dihydrolipoamide ⇌ CoA + S-Succinyldihydrolipoamide  (cytosol)
   Genes: LH22_RS16135

7. 3-Carboxy-1-hydroxypropyl-ThPP:lipoamde, EC 1.2.4.2
   Lipoamide + 3-Carboxy-1-hydroxypropyl-ThPP ⇌ TPP + S-Succinyldihydrolipoamide  (cytosol)
   Genes: LH22_RS16140

8. 2-Oxoglutarate:Thiamin diphosphate 2-oxidoreductase(decarboxylating, EC 1.2.4.2
   2-Oxoglutarate + TPP + H+ → CO2 + 3-Carboxy-1-hydroxypropyl-ThPP  (cytosol)
   Genes: LH22_RS16140

9. (S)-malate hydro-lyase (fumarate-forming), EC 4.2.1.2
   L-Malate ⇌ H2O + Fumarate  (cytosol)
   Genes: LH22_RS14000 or LH22_RS13100

10. Isocitrate:NADP+ oxidoreductase (decarboxylating), EC 1.1.1.42
   NADP + Isocitrate ⇌ NADPH + H+ + Oxalosuccinate  (cytosol)
   Genes: LH22_RS14175

11. oxalosuccinate carboxy-lyase (2-oxoglutarate-forming), EC 1.1.1.42, 4.1.1.-
   H+ + Oxalosuccinate → CO2 + 2-Oxoglutarate  (cytosol)
   Genes: LH22_RS14175